Gut microbiome atlas model msp_0295: Fructose and mannose metabolism
Organism: Desulfovibrio fairfieldensis (metagenomic species pangenome msp_0295)
12 reactions.
The model file names no subsystems; reactions are grouped by the subsystem or pathway that their identifiers have in BiGG, VMH, KEGG or MetaCyc, so a group may be only a fragment of its pathway.

1. D-Glucitol:NAD+ 2-oxidoreductase, EC 1.1.1.14, 1.1.1.15
   NAD + Sorbitol <-> NADH + H+ + D-Fructose  (cytosol)

2. D-Fructose 1-phosphate D-glyceraldehyde-3-phosphate-lyase, EC 4.1.2.13
   D-fructose-1-phosphate -> Glycerone-phosphate + D-Glyceraldehyde  (cytosol)

3. L-Fuculose-1-phosphate lactaldehyde-lyase, EC 4.1.2.17
   L-Fuculose1-phosphate <-> Glycerone-phosphate + L-Lactaldehyde  (cytosol)

4. ATP:D-fructose-6-phosphate 2-phosphotransferase, EC 2.7.1.105
   ATP + D-fructose-6-phosphate -> ADP + D-Fructose 2,6-bisphosphate  (cytosol)

5. ATP:L-rhamnulose 1-phosphotransferase, EC 2.7.1.5
   ATP + L-Rhamnulose <-> ADP + L-Rhamnulose 1-phosphate  (cytosol)

6. ATP:L-fuculose 1-phosphotransferase, EC 2.7.1.51
   ATP + L-Fuculose -> ADP + L-Fuculose1-phosphate  (cytosol)

7. Protein-N(pai)-phosphohistidine:sugar N(pai)-phosphotransferase, EC 2.7.1.69
   H+ + D-Mannose + Protein N-pros-phosphohistidine -> D-mannose-6-phosphate + Protein histidine  (cytosol)

8. D-Mannose 6-phosphate 1,6-phosphomutase, EC 5.4.2.8
   D-mannose-6-phosphate <-> D-Mannose1-phosphate  (cytosol)

9. GTP:alpha-D-mannose-1-phosphate guanylyltransferase, EC 2.7.7.13
   GTP + D-Mannose1-phosphate <-> PPi + GDP-mannose  (cytosol)

10. GDPmannose 4,6-hydro-lyase, EC 4.2.1.47
   GDP-mannose -> H2O + GDP-4-dehydro-D-rhamnose  (cytosol)

11. GDP-L-fucose:NADP+ 4-oxidoreductase (3,5-epimerizing), EC 1.1.1.271
   NADPH + H+ + GDP-4-dehydro-D-rhamnose -> NADP + GDP-L-fucose  (cytosol)

12. Protein-N(pai)-phosphohistidine:sugar N(pai)-phosphotransferase, EC 2.7.1.69
   H+ + Sorbitol + Protein N-pros-phosphohistidine -> Sorbitol 6-phosphate + Protein histidine  (cytosol)